One subsystem of P3_C4 (Mvgnu/glyclact), a genome-scale metabolic model of an organism or community that the file does not name: 5 reactions and 9 genes.
The model file names no subsystems; reactions are grouped by the subsystem or pathway that their identifiers have in BiGG, VMH, KEGG or MetaCyc, so a group may be only a fragment of its pathway.

reaction | equation | compartment | EC | gene rule | PMID
Acyl-CoA dehydrogenase (butanoyl-CoA) | Crotonoyl-CoA + H+ + NADH -> Butanoyl-CoA + NAD+ | cytosol | 1.3.1.44, 1.3.1.9, 1.3.99.2 | ACBEEBDG_01679 or ACBEEBDG_02754 or ACBEEBDG_03399 or ACBEEBDG_04072 or ACBEEBDG_04073 | -
Acyl-CoA dehydrogenase (hexanoyl-CoA) | H+ + Trans-Hex-2-enoyl-CoA + NADH <-> Hexanoyl-CoA (n-C6:0CoA) + NAD+ | cytosol | 1.3.1.44 | ACBEEBDG_04072 or ACBEEBDG_04073 | -
Acyl-CoA dehydrogenase (octanoyl-CoA) | NAD+ + Octanoyl-CoA (n-C8:0CoA) <-> H+ + NADH + Trans-Oct-2-enoyl-CoA | cytosol | 1.3.99.3 | ACBEEBDG_04072 or ACBEEBDG_04073 | -
Fatty acid  CoA ligase  tetradecanoate | ATP + CoA + Tetradecanoate (n-C14:0) -> AMP + Diphosphate + Tetradecanoyl-CoA (n-C14:0CoA) | cytosol | - | ACBEEBDG_03087 or ACBEEBDG_04827 or ACBEEBDG_05429 or ACBEEBDG_05829 | -
Acyl-CoA dehydrogenase (tetradecanoyl-CoA) | NAD+ + Tetradecanoyl-CoA (n-C14:0CoA) <-> H+ + NADH + Trans-Tetradec-2-enoyl-CoA | cytosol | 1.3.99.3 | ACBEEBDG_04072 or ACBEEBDG_04073 | -

Subsystem: Fatty Acid Degradation